# Cardiolipin Biosynthesis CL(14:1(11Z)/16:1(11Z)/18:1(9Z)/24:0) (PW010128)

Organism: Saccharomyces cerevisiae S288C
Source: YMDB

## Proteins
Probable 1-acyl-sn-glycerol-3-phosphate acyltransferase (SLC1, YDL052C, P33333); Glycerol-3-phosphate O-acyltransferase 1 (GPT1, YBL011W, P32784); Glycerol-3-phosphate O-acyltransferase 2 (GPT2, YKR067W, P36148); Lysophospholipid acyltransferase (ALE1, YOR175C, Q08548); CDP-diacylglycerol--glycerol-3-phosphate 3-phosphatidyltransferase (PGS1, YCL004W, P25578); Phosphatidate cytidylyltransferase (CDS1, YBR029C, P38221); Cardiolipin synthase (CRD1, YDL142C, Q07560); Lipase 5 (TGL5, YOR081C, Q12043); Lipase 4 (TGL4, YKR089C, P36165); Phosphatidylglycerophosphatase GEP4, mitochondrial (GEP4, YHR100C, P38812); Taz1p (N1NWI7); Cld1p (N1P9W4); Mitochondrial distribution and morphology protein 35 (MDM35, YKL053C-A, O60200); Mitochondrial distribution and morphology protein 10 (MDM10, YAL010C, P18409); Maintenance of mitochondrial morphology protein 1 (MMM1, YLL006W, P41800); Mitochondrial distribution and morphology protein 34 (MDM34, YGL219C, P53083); Phosphatidate cytidylyltransferase, mitochondrial (TAM41, YGR046W, P53230); Protein UPS1, mitochondrial (UPS1, YLR193C, Q05776); Lysophosphatidic acid:oleoyl-CoA acyltransferase 1 (LOA1, YPR139C, Q06508); Mitochondrial distribution and morphology protein 12 (MDM12, YOL009C, Q92328)

## Metabolites
Coenzyme A; Glycerol 3-phosphate; Pyrophosphate; LPA(16:0/0:0); Cytidine triphosphate; Palmityl-CoA; Dihydroxyacetone phosphate; Cytidine monophosphate; NADPH; NADP; hexadec-2-enoyl-CoA; palmitoyl-CoA; hydron; water; phosphate; PA(16:0/16:1(9Z)); CL(14:1(11Z)/16:1(11Z)/18:1(9Z)/24:0); 1-MLCL(0:0/16:0/16:0/16:0); 2-MLCL(16:0/16:0/16:0/0:0); CDP-DG(14:1(11Z)/16:1(11Z)); CDP-DG(18:1(9Z)/24:0); PA(14:1(11Z)/16:1(11Z)); PGP(14:1(11Z)/16:1(11Z)); PG(14:1(11Z)/16:1(11Z)); Glycerone phosphate

## Reactions of these enzymes among the pathway's metabolites
1. PA(14:1(11Z)/16:1(11Z)) + Hydrogen Ion + Cytidine triphosphate => Pyrophosphate + CDP-DG(14:1(11Z)/16:1(11Z)); enzyme: Phosphatidate cytidylyltransferase (CDS1), Phosphatidate cytidylyltransferase, mitochondrial (TAM41)
2. CDP-DG(14:1(11Z)/16:1(11Z)) + Glycerol 3-phosphate => PGP(14:1(11Z)/16:1(11Z)) + Hydrogen Ion + Cytidine monophosphate; enzyme: CDP-diacylglycerol--glycerol-3-phosphate 3-phosphatidyltransferase (PGS1)
3. PGP(14:1(11Z)/16:1(11Z)) + Water => Phosphate + PG(14:1(11Z)/16:1(11Z)); enzyme: Phosphatidylglycerophosphatase GEP4, mitochondrial (GEP4)
4. PG(14:1(11Z)/16:1(11Z)) + CDP-DG(18:1(9Z)/24:0) => Cytidine monophosphate + Hydrogen Ion + CL(14:1(11Z)/16:1(11Z)/18:1(9Z)/24:0); enzyme: Cardiolipin synthase (CRD1)
5. CL(14:1(11Z)/16:1(11Z)/18:1(9Z)/24:0) => 1-MLCL(0:0/16:0/16:0/16:0); enzyme: Cld1p (N1P9W4)
6. 2-MLCL(16:0/16:0/16:0/0:0) => CL(14:1(11Z)/16:1(11Z)/18:1(9Z)/24:0); enzyme: Taz1p (N1NWI7)